glycolysis IV (plant cytosol) in Ruminococcus bromii
Subsystem of Generated by homology with MetaCyc database (JunGeng/Microbiota-D3), a genome-scale metabolic model of Ruminococcus bromii. It holds 8 reactions and 11 genes.

- ATP + beta-D-fructofuranose 6-phosphate → ADP + beta-D-fructose 1,6-bisphosphate + H+ in the system. 6-phosphofructokinase;6-phosphofructose kinase (EC 2.7.1.11), encoded by WP_092973905.1 or WP_092973930.1 or WP_092978154.1. Rhea 16110; KEGG R00756.
- beta-D-fructose 1,6-bisphosphate ⇌ glycerone phosphate + D-glyceraldehyde 3-phosphate in the system. fructose-bisphosphate aldolase;fructose-1,6-bisphosphate aldolase;D-fructose-1,6-bisphosphate D-glyceraldehyde-3-phosphate-lyase (glycerone-phosphate-forming);fructose bisphosphate aldolase;D-fructose 1,6-bisphosphate aldolase (EC 4.1.2.13), encoded by WP_092978999.1. Rhea 14732; KEGG R01068.
- D-glyceraldehyde 3-phosphate ⇌ glycerone phosphate in the system. triose phosphate isomerase;D-glyceraldehyde-3-phosphate aldose-ketose-isomerase;triosephosphate isomerase;triose-phosphate isomerase (EC 5.3.1.1), encoded by WP_092973848.1 or WP_092973851.1. Rhea 18588; KEGG R01015.
- D-glyceraldehyde 3-phosphate + NAD+ + phosphate ⇌ 3-phospho-D-glyceroyl-phosphate + NADH + H+ in the system. glyceraldehyde-3-phosphate dehydrogenase;NAD-dependent glyceraldehyde-3-phosphate dehydrogenase;NAD+-dependent glyceraldehyde-3-phosphate dehydrogenase;glyceraldehyde 3-phosphate dehydrogenase (EC 1.2.1.12), encoded by WP_092977873.1. Rhea 10303; KEGG R01061.
- ATP + 3-phospho-D-glycerate ⇌ ADP + 3-phospho-D-glyceroyl-phosphate in the system. phosphoglycerate kinase;3-phosphoglycerate kinase (EC 2.7.2.3), encoded by WP_092973851.1. Rhea 14804; KEGG R01512.
- 2-phospho-D-glycerate ⇌ 3-phospho-D-glycerate in the system. 2,3-bisphosphoglycerate-independent phosphoglycerate mutase;2,3-bisphosphoglycerate-dependent phosphoglycerate mutase;cofactor-independent phosphoglycerate mutase (EC 5.4.2.12), encoded by WP_092973747.1 or WP_092973842.1. Rhea 15904; KEGG R01518.
- 2-phospho-D-glycerate ⇌ phosphoenolpyruvate + H2O in the system. enolase;phosphoglycerate enolase;phosphopyruvate hydratase (EC 4.2.1.11), encoded by WP_092974938.1. Rhea 10167; KEGG R00658.
- ADP + phosphoenolpyruvate + H+ → ATP + pyruvate in the system. pyruvate kinase (EC 2.7.1.40), encoded by WP_092978010.1. Rhea 18157; KEGG R00200.

Genes: WP_092977873.1, WP_092978999.1, WP_092973905.1, WP_092973930.1, WP_092978154.1, WP_092973747.1, WP_092973842.1, WP_092974938.1, WP_092973848.1, WP_092973851.1, WP_092978010.1